Path2Models BMID000000140472: Biosynthesis of ansamycins
Organism: Staphylococcus aureus (strain USA300 / TCH1516)
1 reaction and 1 gene.
The model assigns no subsystems; reactions are grouped by the KEGG pathway of their KEGG reaction, so a group may be only a fragment of its pathway. Arrows are two-way because the pipeline did not curate directions.

reaction | equation | compartment | EC | gene rule | PMID
sedoheptulose-7-phosphate:D-glyceraldehyde-3-phosphate glycolaldehydetransferase | sedoheptulose 7-phosphate(2-) + 1-deoxy-1-imino-D-erythrose 4-phosphate <=> 3-amino-3-deoxy-D-fructose 6-phosphate + D-ribose 5-phosphate | intracellular | 2.2.1.-, 2.2.1.1 | USA300HOU_1279 | -